One subsystem of AGORA2 Helicobacter pylori GAM96Ai, a genome-scale metabolic model of Helicobacter pylori GAM96Ai, version 2.01: 31 reactions and 21 genes.
Reactions are grouped by the subsystem they have in other AGORA2 strains.

1. 3-deoxy-D-manno-octulosonic-acid 8-phosphate synthease, reversible, EC 2.5.1.55
   D-Arabinose 5-phosphate + H2O + Phosphoenolpyruvate ⇌ 3-Deoxy-D-manno-octulosonate 8-phosphate + phosphate  (cytoplasm)
   Genes: HMPREF1430_RS05785

2. 3-deoxy-manno-octulosonate-8-phosphatase, EC 3.1.3.45
   H2O + 3-Deoxy-D-manno-octulosonate 8-phosphate → 3-Deoxy-D-manno-2-octulosonate + phosphate  (cytoplasm)
   Genes: HMPREF1430_RS05670

3. 3-deoxy-manno-octulosonate cytidylyltransferase, EC 2.7.7.38
   CTP + 3-Deoxy-D-manno-2-octulosonate → CMP-3-deoxy-D-manno-octulosonate + Diphosphate  (cytoplasm)
   Genes: WP_001969593.1 or HMPREF1430_RS04320 or WP_001924454.1 or HMPREF1430_RS07080

4. 3-deoxy-D-manno-octulosonic acid transferase, EC 2.4.99.13
   CMP-3-deoxy-D-manno-octulosonate + KDO-lipid IV(A) ⇌ CMP + H+ + KDO(2)-lipid IV(A)  (cytoplasm)

5. Endotoxin Synthesis (lauroyl transferase), EC 2.3.1.-
   Dodecanoyl-ACP (n-C12:0ACP) + KDO(2)-lipid IV(A) → acyl carrier protein + KDO(2)-lipid IV(A) with laurate  (cytoplasm)
   Genes: WP_025451137.1 or HMPREF1430_RS04070

6. Endotoxin Synthesis (myristoyl transferase), EC 2.3.1.-
   KDO(2)-lipid IV(A) with laurate + Myristoyl-ACP (n-C14:0ACP) → acyl carrier protein + KDO(2)-lipid (A)  (cytoplasm)

7. heptosyltransferase I (LPS core synthesis), EC 2.4.1.-
   ADP-L-glycero-D-manno-heptose + KDO(2)-lipid (A) → ADP + H+ + heptosyl-kdo2-lipidA  (cytoplasm)
   Genes: HMPREF1430_RS04075 or WP_001969534.1

8. heptosyltransferase II (LPS core synthesis), EC 2.4.1.-
   ADP-L-glycero-D-manno-heptose + heptosyl-kdo2-lipidA → ADP + H+ + heptosyl-heptosyl-kdo2-lipidA  (cytoplasm)
   Genes: HMPREF1430_RS00990 or HMPREF1430_RS06735

9. LPS heptose kinase I (LPS core synthesis), EC 2.7.1.166
   ATP + heptosyl-heptosyl-kdo2-lipidA → ADP + H+ + phospho-heptosyl-heptosyl-kdo2-lipidA  (cytoplasm)

10. heptosyltransferase III (LPS core synthesis), EC 2.4.1.-
   ADP-L-glycero-D-manno-heptose + phospho-heptosyl-heptosyl-kdo2-lipidA → ADP + H+ + heptosyl-phospho-heptosyl-heptosyl-kdo2-lipidA  (cytoplasm)

11. LPS heptose kinase II (LPS core synthesis), EC 2.7.1.167
   ATP + heptosyl-phospho-heptosyl-heptosyl-kdo2-lipidA → ADP + H+ + phospho-heptosyl-phospho-heptosyl-heptosyl-kdo2-lipidA  (cytoplasm)

12. 3-deoxy-D-manno-octulosonic acid transferase III (LPS core biosynthesis), EC 2.4.99.12
   CMP-3-deoxy-D-manno-octulosonate + phospho-heptosyl-phospho-heptosyl-heptosyl-kdo2-lipidA → CMP + H+ + kdo-phospho-heptosyl-phospho-heptosyl-heptosyl-kdo2-lipidA  (cytoplasm)

13. rhamnosyltransferase I (LPS core biosynthesis), EC 2.4.1.-
   dTDP-L-rhamnose + kdo-phospho-heptosyl-phospho-heptosyl-heptosyl-kdo2-lipidA → dTDP + H+ + inner core oligosaccharide lipid A (E coli)  (cytoplasm)

14. glucosyltransferase I (LPS core synthesis), EC 2.4.1.-
   inner core oligosaccharide lipid A (E coli) + UDPglucose → glucosyl-inner core oligosaccharide lipid A + H+ + UDP  (cytoplasm)

15. galactosyltransferase I (LPS core synthesis), EC 2.4.1.-
   glucosyl-inner core oligosaccharide lipid A + UDPglucose → galactosyl-glucosyl-inner core oligosaccharide lipid A + H+ + UDP  (cytoplasm)

16. glucosyltransferase II (LPS core synthesis), EC 2.4.1.-
   galactosyl-glucosyl-inner core oligosaccharide lipid A + UDPglucose → glucosyl-galactosyl-glucosyl-inner core oligosaccharide lipid A + H+ + UDP  (cytoplasm)

17. glucosyltransferase III (LPS core synthesis), EC 2.4.1.-
   glucosyl-galactosyl-glucosyl-inner core oligosaccharide lipid A + UDPglucose → glucosyl-glucosyl-galactosyl-glucosyl-inner core oligosaccharide lipid A + H+ + UDP  (cytoplasm)

18. heptosyltransferase IV (LPS core synthesis), EC 2.4.1.56
   ADP-L-glycero-D-manno-heptose + glucosyl-glucosyl-galactosyl-glucosyl-inner core oligosaccharide lipid A → ADP + core oligosaccharide lipid A + H+  (cytoplasm)

19. 3-deoxy-D-manno-octulosonic acid transferase, EC 2.4.99.12
   CMP-3-deoxy-D-manno-octulosonate + 2,3,23-Tetrakis(beta-hydroxymyristoyl)-D-glucosaminyl-1,6-beta-D-glucosamine 1,4-bisphosphate → CMP + H+ + KDO-lipid IV(A)  (cytoplasm)

20. 3-Deoxy-D-manno-octulosonate synthase, EC 4.1.2.23
   D-Arabinose + Pyruvate → 3-Deoxy-D-manno-2-octulosonate  (cytoplasm)

21. sedoheptulose 7-phosphate isomerase (reversible), EC 5.3.1.-
   Sedoheptulose 7-phosphate ⇌ D-Glycero-D-manno-heptose 7-phosphate  (cytoplasm)

22. D-glycero-D-manno-heptose 7-phosphate kinase, EC 2.7.1.167, 2.7.7.70
   ATP + D-Glycero-D-manno-heptose 7-phosphate → ADP + D-Glycero-D-manno-heptose 1,7-bisphosphate + H+  (cytoplasm)

23. D-glycero-D-manno-heptose 1,7-bisphosphate phosphatase, EC 3.1.3.82, 3.1.3.83
   D-Glycero-D-manno-heptose 1,7-bisphosphate + H2O → D-Glycero-D-manno-heptose 1-phosphate + phosphate  (cytoplasm)
   Genes: HMPREF1430_RS01135

24. D-glycero-D-manno-hepose 1-phosphate adenyltransferase, EC 2.7.1.167, 2.7.7.70
   ATP + D-Glycero-D-manno-heptose 1-phosphate + H+ → ADP-D-glycero-D-manno-heptose + Diphosphate  (cytoplasm)

25. ADP-D-glycero-D-manno-heptose epimerase, EC 5.1.3.20
   ADP-D-glycero-D-manno-heptose → ADP-L-glycero-D-manno-heptose  (cytoplasm)
   Genes: HMPREF1430_RS01140

26. dTDP-4-dehydrorhamnose reductase, reversible, EC 1.1.1.133
   dTDP-4-dehydro-6-deoxy-L-mannose(2-) + H+ + NADPH ⇌ dTDP-L-rhamnose + NADP+  (cytoplasm)

27. UDP-3-O-acetylglucosamine deacetylase, EC 3.5.1.108
   H2O + UDP-3-O-(3-hydroxytetradecanoyl)-N-acetylglucosamine → Acetate + UDP-3-O-(3-hydroxytetradecanoyl)-D-glucosamine  (cytoplasm)
   Genes: HMPREF1430_RS02215 or WP_001968888.1

28. UDP-3-O-(3-hydroxymyristoyl)glucosamine acyltransferase, EC 2.3.1.191
   (R)-3-Hydroxytetradecanoyl-[acyl-carrier protein] + UDP-3-O-(3-hydroxytetradecanoyl)-D-glucosamine → acyl carrier protein + H+ + UDP-2,3-bis(3-hydroxytetradecanoyl)glucosamine  (cytoplasm)
   Genes: HMPREF1430_RS07180

29. Lipid A disaccaride synthase, EC 2.4.1.182
   2,3-Bis(3-hydroxytetradecanoyl)-beta-D-glucosaminyl 1-phosphate + UDP-2,3-bis(3-hydroxytetradecanoyl)glucosamine → H+ + Lipid A Disaccharide + UDP  (cytoplasm)
   Genes: HMPREF1430_RS01100 or WP_001968519.1

30. Tetraacyldisaccharide 4kinase, EC 2.7.1.130
   ATP + Lipid A Disaccharide → ADP + H+ + 2,3,23-Tetrakis(beta-hydroxymyristoyl)-D-glucosaminyl-1,6-beta-D-glucosamine 1,4-bisphosphate  (cytoplasm)
   Genes: HMPREF1430_RS01900 or WP_001968801.1

31. UDP-sugar hydrolase, EC 3.6.1.45
   H2O + UDP-2,3-bis(3-hydroxytetradecanoyl)glucosamine → 2 H+ + 2,3-Bis(3-hydroxytetradecanoyl)-beta-D-glucosaminyl 1-phosphate + UMP  (cytoplasm)

Subsystem: Lipopolysaccharide biosynthesis